AGORA2 Staphylococcus epidermidis FRI909: Glycine, serine, alanine, and threonine metabolism
Organism: Staphylococcus epidermidis FRI909
22 reactions and 29 genes.

reaction | equation | compartment | EC | gene rule | PMID
ASPKi: aspartate kinase, irreversible | L-aspartate + ATP => 4-Phospho-L-aspartate + ADP | cytosol | - | 764544.3.506.peg or 764544.3.569.peg | -
ASAD: aspartate-semialdehyde dehydrogenase | L-Aspartate 4-semialdehyde + NADP+ + phosphate <=> 4-Phospho-L-aspartate + H+ + NADPH | cytosol | 1.2.1.11 | 764544.3.505_2.peg | -
CHOLD: choline dehydrogenase | Choline + NAD+ => betaine aldehyde + H+ + NADH | cytosol | 1.1.1.-, 1.1.1.1 | GSEF_RS03200 or (GSEF_RS02730 or WP_002458223.1 or GSEF_RS07770 or WP_002457932.1) | -
BETALDHx: betaine-aldehyde dehydrogenase | betaine aldehyde + H2O + NAD+ => glycine betaine + 2 H+ + NADH | cytosol | 1.2.1.8 | GSEF_RS03195 | -
BETALDHy: betaine-aldehyde dehydrogenase | betaine aldehyde + H2O + NADP+ => glycine betaine + 2 H+ + NADPH | cytosol | 1.2.1.8 | GSEF_RS03195 | -
GLYD: glycerate dehydrogenase | H+ + 3-hydroxypyruvate + NADH <=> D-glycerate + NAD+ | cytosol | 1.1.1.29 | (GSEF_RS10565 or GSEF_RS04865) or (GSEF_RS10565 or GSEF_RS04865) or (GSEF_RS04865 or GSEF_RS10565) | -
GLYDy: Glycerate dehydrogenase (NADP) | H+ + 3-hydroxypyruvate + NADPH <=> D-glycerate + NADP+ | cytosol | 1.1.1.79, 1.1.1.81 | (GSEF_RS04865 or GSEF_RS10565) or (GSEF_RS04865 or GSEF_RS10565) | -
HSDx: homoserine dehydrogenase (NADH) | L-homoserine + NAD+ <=> L-Aspartate 4-semialdehyde + H+ + NADH | cytosol | 1.1.1.3 | 764544.3.568.peg | -
HSDy: homoserine dehydrogenase (NADPH) | L-homoserine + NADP+ <=> L-Aspartate 4-semialdehyde + H+ + NADPH | cytosol | 1.1.1.3 | 764544.3.568.peg | -
HSK: homoserine kinase | ATP + L-homoserine => ADP + H+ + O-phosphonato-L-homoserine(2-) | cytosol | 2.7.1.39 | 764544.3.566_6.peg | -
THRS: Threonine Synthase | H2O + O-phosphonato-L-homoserine(2-) => phosphate + L-threonine | cytosol | 4.2.3.1 | 764544.3.567.peg | -
THRAi: Threonine aldolase | L-threonine => Acetaldehyde + Glycine | cytosol | - | 764544.3.1881.peg | -
GCCa: glycine-cleavage complex | Glycine + H+ + Lipoylprotein => S-Aminomethyldihydrolipoylprotein + CO2 | cytosol | 1.4.4.2 | GSEF_RS06985 or GSEF_RS06980 | -
GCCb: glycine cleavage complex | S-Aminomethyldihydrolipoylprotein + 5,6,7,8-Tetrahydrofolate => Dihydrolipolprotein + 5,10-Methylenetetrahydrofolate + Ammonium | cytosol | 2.1.2.10 | (GSEF_RS10455 and GSEF_RS06975) or (WP_032604452.1 or GSEF_RS0111160) | -
GCCc: glycine-cleavage complex | Dihydrolipolprotein + NAD+ => H+ + Lipoylprotein + NADH | cytosol | 1.8.1.4 | WP_002458369.1 or (unknown gene and GSEF_RS10455) or (GSEF_RS06980 and GSEF_RS10455 and GSEF_RS06985) | -
GHMT2r: Glycine Hydroxymethyltransferase, Reversible | L-serine + 5,6,7,8-Tetrahydrofolate <=> Glycine + H2O + 5,10-Methylenetetrahydrofolate | cytosol | 2.1.2.1 | 764544.3.2348.peg | -
THRD: L-threonine dehydrogenase | NAD+ + L-threonine => L-2-amino-3-oxobutanoic acid + H+ + NADH | cytosol | 1.1.1.103 | 764544.3.2220.peg | -
THRD_L: L-Threonine Deaminase | L-threonine => 2-Oxobutanoate + Ammonium | cytosol | 4.3.1.19 | 764544.3.1168_3.peg | -
PGCDr: 3-Phospho-D-glycerateNAD+ 2-oxidoreductase | 3-Phospho-D-glycerate + NAD+ <=> 3-phosphonatooxypyruvate(3-) + H+ + NADH | cytosol | 1.1.1.95 | 764544.3.1065.peg | -
PSERT: Phosphoserine Transaminase | 3-phosphonatooxypyruvate(3-) + L-glutamate => 2-Oxoglutarate + O-Phospho-L-serine | cytosol | 2.6.1.52 | 764544.3.1064_3.peg | -
PSP_L: Phosphoserine Phosphatase (L-Serine) | H2O + O-Phospho-L-serine => phosphate + L-serine | cytosol | 3.1.3.3 | 764544.3.1066_4.peg | -
CYSTS2: L-Serine hydro-lyase (adding homocysteine) | Hydrogen sulfide + L-serine => L-cysteine + H2O | cytosol | - | GSEF_RS01310 | -